One subsystem of acIB-AMD-6_SEED_model (joshamilton/Hamilton_acI_2017), a genome-scale metabolic model of an organism or community that the file does not name: 9 reactions and 11 genes.
The model file names no subsystems; reactions are grouped by the subsystem or pathway that their identifiers have in BiGG, VMH, KEGG or MetaCyc, so a group may be only a fragment of its pathway.

reaction | equation | compartment | EC | gene rule | PMID
L-Homoserine:NADP+ oxidoreductase | NADP + L-Homoserine <-> H+ + L-Aspartate4-semialdehyde + NADPH | cytosol_0 | 1.1.1.3 | acIB-AMD-6_CDS_779 | -
L-Homoserine:NAD+ oxidoreductase | NAD + L-Homoserine <-> H+ + L-Aspartate4-semialdehyde + NADH | cytosol_0 | 1.1.1.3 | acIB-AMD-6_CDS_779 | -
3-Phospho-D-glycerate:NAD+ 2-oxidoreductase | NAD + 3-Phosphoglycerate <-> H+ + NADH + 3-Phosphonooxypyruvate | cytosol_0 | 1.1.1.95 | acIB-AMD-6_CDS_1052 | -
3-Phosphoserine:2-oxoglutarate aminotransferase | phosphoserine + 2-Oxoglutarate <-> 3-Phosphonooxypyruvate + L-Glutamate | cytosol_0 | 2.6.1.52 | acIB-AMD-6_CDS_920 | -
ATP:L-homoserine O-phosphotransferase | ATP + L-Homoserine <-> O-Phospho-L-homoserine + ADP | cytosol_0 | 2.7.1.39 | acIB-AMD-6_CDS_777 | -
O-Phospho-L-homoserine phospho-lyase (adding water) | H2O + O-Phospho-L-homoserine -> L-Threonine + H+ + Phosphate | cytosol_0 | 4.2.99.2 | acIB-AMD-6_CDS_778 | -
L-Threonine acetaldehyde-lyase | L-Threonine <-> Acetaldehyde + Glycine | cytosol_0 | 4.1.2.5 | acIB-AMD-6_CDS_642 | -
5,10-Methylenetetrahydrofolate:glycine hydroxymethyltransferase | H2O + 5-10-Methylenetetrahydrofolate + Glycine <-> Tetrahydrofolate + L-Serine | cytosol_0 | 2.1.2.1 | acIB-AMD-6_CDS_771 | -
L-Serine hydro-lyase (adding indoleglycerol-phosphate) | Indoleglycerol phosphate + L-Serine -> L-Tryptophan + Glyceraldehyde3-phosphate + H2O | cytosol_0 | 4.2.1.20 | (acIB-AMD-6_CDS_907 or acIB-AMD-6_CDS_759) and (acIB-AMD-6_CDS_760 or acIB-AMD-6_CDS_908) | -

Genes: acIB-AMD-6_CDS_642, acIB-AMD-6_CDS_779, acIB-AMD-6_CDS_1052, acIB-AMD-6_CDS_778, acIB-AMD-6_CDS_907, acIB-AMD-6_CDS_759, acIB-AMD-6_CDS_760, acIB-AMD-6_CDS_908, acIB-AMD-6_CDS_920, acIB-AMD-6_CDS_777, acIB-AMD-6_CDS_771

Subsystem: Glycine, serine and threonine metabolism